One subsystem of 170 (SBRG/bigg_models), a genome-scale metabolic model of an organism or community that the file does not name: 118 reactions and 78 genes.

reaction | equation | compartment | EC | gene rule | PMID
Silver transport out via proton antiport | H+ [extracellular] + silver [cytosol] => H+ [cytosol] + silver [extracellular] | several | - | Y75_p0559 and Y75_p0560 and Y75_p0561 and Y75_p0562 | -
Aerobactin reductase | FADH2 + 2 Aerobactin => 2 H+ + 2 Fe2+ + FAD + 2 aerobactin minus Fe3 | cytosol | - | - | -
Aerobactin secretion (to periplasm) | aerobactin minus Fe3 [cytosol] + H+ [periplasm] => aerobactin minus Fe3 [periplasm] + H+ [cytosol] | several | - | - | -
Iron (Fe+2) transport out via proton antiport (periplasm) | Fe2+ [cytosol] + H+ [periplasm] => H+ [cytosol] + Fe2+ [periplasm] | several | - | Y75_p3272 | -
Iron (II) transport via ABC system (periplasm) | Fe2+ [periplasm] + H2O [cytosol] + ATP [cytosol] => Phosphate [cytosol] + H+ [cytosol] + Fe2+ [cytosol] + ADP [cytosol] | several | - | Y75_p3767 | -
Iron (II) transport in via proton symport (periplasm) | H+ [periplasm] + Fe2+ [periplasm] => Fe2+ [cytosol] + H+ [cytosol] | several | - | Y75_p2358 | -
Iron (+2) transport in via permease (no H+) | Fe2+ [periplasm] => Fe2+ [cytosol] | several | - | Y75_p2966 | -
Ferroxidase | O2 + 4 Fe2+ + 4 H+ => 2 H2O + 4 Fe3+ | periplasm | 1.16.3.1 | Y75_p0120 | -
Iron (III) transport via ABC system (periplasm to cytoplasm) | ATP [cytosol] + H2O [cytosol] + Fe3+ [periplasm] => H+ [cytosol] + Phosphate [cytosol] + ADP [cytosol] + Fe3+ [cytosol] | several | 3.6.3.30 | - | -
Aerobactin reductase | Reduced FMN + 2 Aerobactin => FMN + 2 H+ + 2 Fe2+ + 2 aerobactin minus Fe3 | cytosol | - | - | -
Aerobactin reductase | 2 Aerobactin + Reduced riboflavin => 2 aerobactin minus Fe3 + 2 H+ + Riboflavin + 2 Fe2+ | cytosol | - | - | -
Aerobactin Fe-loading reaction (spontaneous) | aerobactin minus Fe3 + Fe3+ => Aerobactin | extracellular | - | none (spontaneous) | -
Calcium (Ca+2) transport out via proton antiport (periplasm) | H+ [periplasm] + Calcium [cytosol] => H+ [cytosol] + Calcium [periplasm] | several | - | Y75_p1191 | -
Calcium / sodium antiporter (1:1) | Sodium [periplasm] + Calcium [cytosol] <=> Sodium [cytosol] + Calcium [periplasm] | several | - | Y75_p3116 | -
Chloride transport out via proton antiport (2:1) (periplasm) | H+ [cytosol] + 2 Chloride [periplasm] => 2 Chloride [cytosol] + H+ [periplasm] | several | - | Y75_p0152 or Y75_p1568 | -
Coprogen(Fe(III)) reductase | FADH2 + 2 coprogen => 2 H+ + 2 Fe2+ + FAD + 2 coprogen unloaded (no Fe(III)) | cytosol | - | - | -
Coprogen unloaded secretion | H+ [periplasm] + coprogen unloaded (no Fe(III)) [cytosol] => coprogen unloaded (no Fe(III)) [periplasm] + H+ [cytosol] | several | - | - | -
Coprogen unloaded secretion (extracellular) | coprogen unloaded (no Fe(III)) [periplasm] + H+ [periplasm] => H+ [cytosol] + coprogen unloaded (no Fe(III)) [extracellular] | several | - | - | -
Coprogen Fe-loading reaction (spontaneaous) | coprogen unloaded (no Fe(III)) + Fe3+ => coprogen | extracellular | - | none (spontaneous) | -
Coprogen(Fe(III)) reductase | Reduced FMN + 2 coprogen => FMN + 2 H+ + 2 Fe2+ + 2 coprogen unloaded (no Fe(III)) | cytosol | - | - | -
Coprogen(Fe(III)) reductase | Reduced riboflavin + 2 coprogen => 2 H+ + 2 Fe2+ + 2 coprogen unloaded (no Fe(III)) + Riboflavin | cytosol | - | - | -
Copper (Cu +1) ABC transporter (periplasm) | Cu+ [cytosol] + ATP [cytosol] + H2O [cytosol] => ADP [cytosol] + Phosphate [cytosol] + Cu+ [periplasm] + H+ [cytosol] | several | 3.6.3.54 | Y75_p0471 | -
Cuprous Oxidase (Cu+1) | O2 + 4 Cu+ + 4 H+ => 2 H2O + 4 Cu2+ | periplasm | 1.16.3 | Y75_p0120 | -
Copper transport in via permease (no H+) | Cu2+ [periplasm] => Cu2+ [cytosol] | several | - | Y75_p2966 | -
Copper (Cu+2) ABC transporter (periplasm) | H2O [cytosol] + ATP [cytosol] + Cu2+ [cytosol] => H+ [cytosol] + ADP [cytosol] + Cu2+ [periplasm] + Phosphate [cytosol] | several | 3.6.3, 3.6.3.4 | Y75_p3709 | -
Cyanide sulfurtransferase (periplasmic) | Thiosulfate + Hydrogen cyanide => H+ + Sulfite + Thiocyanate | periplasm | 2.8.1.1 | Y75_p1283 | -
FMNH2-dependent monooxygenase | Reduced FMN + Isethionic acid + O2 => FMN + H+ + Glycolaldehyde + H2O + Sulfite | cytosol | 1.14.14.5 | Y75_p0907 | -
FMNH2-dependent monooxygenase (methanesulfonate) | methanesulfonate + O2 + Reduced FMN => FMN + H+ + H2O + Formaldehyde + Sulfite | cytosol | 1.14.14.34, 1.14.14.5, 1.14.14. | Y75_p0907 | -
FMNH2-dependent monooxygenase (ethanesulfonate) | Reduced FMN + ethanesulfonate + O2 => FMN + Sulfite + H+ + Acetaldehyde + H2O | cytosol | - | Y75_p0907 | -
FMNH2-dependent monooxygenase (butanesulfonate) | butanesulfonate + O2 + Reduced FMN => FMN + H+ + H2O + Butanal + Sulfite | cytosol | 1.14.14.5 | Y75_p0907 | -
FMNH2-dependent monooxygenase (sulfoacetate) | Reduced FMN + O2 + sulfoacetate => FMN + Sulfite + Glyoxylate + H2O + H+ | cytosol | - | Y75_p0907 | -
Iron transport from ferric-dicitrate via ABC system (periplasm) | ATP [cytosol] + H2O [cytosol] + Fe(III)dicitrate [periplasm] => H+ [cytosol] + 2 Citrate [cytosol] + ADP [cytosol] + Fe3+ [cytosol] + Phosphate [cytosol] | several | - | Y75_p4173 and Y75_p4172 and Y75_p4171 and Y75_p4170 | -
Ferric 2,3-dihydroxybenzoylserine transport via ABC system (periplasm) | ferric 2,3-dihydroxybenzoylserine [periplasm] + H2O [cytosol] + ATP [cytosol] => H+ [cytosol] + ADP [cytosol] + Phosphate [cytosol] + ferric 2,3-dihydroxybenzoylserine [cytosol] | several | - | Y75_p0581 and Y75_p0577 and Y75_p0579 and Y75_p0578 | -
Release of Fe(III) from ferric 2,3-dihydroxybenzoylserine | ferric 2,3-dihydroxybenzoylserine => 2,3-dihydroxybenzoylserine + Fe3+ | cytosol | - | - | -
Ferric-dicitrate transport via ABC system (periplasm) | Fe(III)hydroxamate [periplasm] + H2O [cytosol] + ATP [cytosol] => Fe(III)hydroxamate [cytosol] + Phosphate [cytosol] + ADP [cytosol] + H+ [cytosol] | several | - | Y75_p0150 and Y75_p0148 and Y75_p0149 | -
Fe(III)hydroxamate reductase | 2 Fe(III)hydroxamate + FADH2 => 2 H+ + 2 Fe(III)hydoxamate, unloaded + 2 Fe2+ + FAD | cytosol | - | - | -
Fe(III)hydroxamate unloaded secretion | H+ [periplasm] + Fe(III)hydoxamate, unloaded [cytosol] => Fe(III)hydoxamate, unloaded [periplasm] + H+ [cytosol] | several | - | - | -
Fe(III)hydroxamate unloaded secretion (extracellular) | H+ [periplasm] + Fe(III)hydoxamate, unloaded [periplasm] => Fe(III)hydoxamate, unloaded [extracellular] + H+ [cytosol] | several | - | - | -
Fe(III) hydroxamate Fe-loading reaction (spontaneaous) | Fe3+ + Fe(III)hydoxamate, unloaded => Fe(III)hydroxamate | extracellular | - | none (spontaneous) | -
Fe(III)hydroxamate reductase | 2 Fe(III)hydroxamate + Reduced FMN => FMN + 2 H+ + 2 Fe(III)hydoxamate, unloaded + 2 Fe2+ | cytosol | - | - | -
Fe(III)hydroxamate reductase | 2 Fe(III)hydroxamate + Reduced riboflavin => 2 H+ + 2 Fe2+ + 2 Fe(III)hydoxamate, unloaded + Riboflavin | cytosol | - | - | -
Ferrichrome transport via ABC system (periplasm) | Ferrichrome [periplasm] + H2O [cytosol] + ATP [cytosol] => Phosphate [cytosol] + ADP [cytosol] + Ferrichrome [cytosol] + H+ [cytosol] | several | 3.6.3.34 | Y75_p0150 and Y75_p0148 and Y75_p0149 | -
Ferrichrome reductase | FADH2 + 2 Ferrichrome => 2 H+ + 2 Ferrichrome minus Fe(III) + FAD + 2 Fe2+ | cytosol | - | - | -
Ferrichrome (minus Fe) secretion (to periplasm) | Ferrichrome minus Fe(III) [cytosol] + H+ [periplasm] => H+ [cytosol] + Ferrichrome minus Fe(III) [periplasm] | several | - | - | -
Ferrichrome (minus Fe) secretion (to extracellular) | Ferrichrome minus Fe(III) [periplasm] + H+ [periplasm] => H+ [cytosol] + Ferrichrome minus Fe(III) [extracellular] | several | - | - | -
Ferrichrome Fe(III)-loading reaction (spontaneous) | Fe3+ + Ferrichrome minus Fe(III) => Ferrichrome | extracellular | - | none (spontaneous) | -
Ferrichrome reductase | Reduced FMN + 2 Ferrichrome => FMN + 2 H+ + 2 Ferrichrome minus Fe(III) + 2 Fe2+ | cytosol | - | - | -
Ferrichrome reductase | Reduced riboflavin + 2 Ferrichrome => 2 H+ + Riboflavin + 2 Ferrichrome minus Fe(III) + 2 Fe2+ | cytosol | - | - | -
Fe-enterobactin transport via ABC system (periplasm) | Fe-enterobactin [periplasm] + H2O [cytosol] + ATP [cytosol] => H+ [cytosol] + ADP [cytosol] + Fe-enterobactin [cytosol] + Phosphate [cytosol] | several | 3.6.3.34 | Y75_p0581 and Y75_p0577 and Y75_p0579 and Y75_p0578 | -
Enterochelin Esterase (Fe containing) | Fe-enterobactin + 3 H2O => Fe3+ + 3 2,3-dihydroxybenzoylserine + 3 H+ | cytosol | - | Y75_p0573 | -
Fe-enterobactin reduction (Fe(III)-unloading) | 2 Fe-enterobactin + FADH2 => 2 H+ + 2 Fe2+ + 2 Enterochelin + FAD | cytosol | - | - | -
Enterochelin Esterase | Enterochelin + 3 H2O => 3 H+ + 3 2,3-dihydroxybenzoylserine | cytosol | 3.1.1 | Y75_p0573 | -
Enterobactin hydrolase | H2O + Enterochelin => 2-3-dihydroxybenzoylserine trimer | cytosol | - | Y75_p0573 | -
Fe-enterobactin reduction (Fe(III)-unloading) | Reduced FMN + 2 Fe-enterobactin => FMN + 2 Fe2+ + 2 Enterochelin + 2 H+ | cytosol | - | - | -
Fe-enterobactin reduction (Fe(III)-unloading) | 2 Fe-enterobactin + Reduced riboflavin => 2 H+ + 2 Enterochelin + Riboflavin + 2 Fe2+ | cytosol | - | - | -
Enterochelin transport (secretion periplasm) | H+ [periplasm] + Enterochelin [periplasm] => Enterochelin [extracellular] + H+ [cytosol] | several | - | Y75_p2961 | -
Enterobactin Fe(III) binding (spontaneous) | Fe3+ + Enterochelin => Fe-enterobactin | extracellular | - | none (spontaneous) | -
Ferroxamine transport via ABC system (periplasm) | ferroxamine [periplasm] + H2O [cytosol] + ATP [cytosol] => Phosphate [cytosol] + ADP [cytosol] + ferroxamine [cytosol] + H+ [cytosol] | several | - | Y75_p0150 and Y75_p0148 and Y75_p0149 | -
Ferroxamine reductase | 2 ferroxamine + FADH2 => 2 H+ + 2 ferroxamine minus Fe(3) + 2 Fe2+ + FAD | cytosol | - | Y75_p4252 | -
Ferroxamine (minus Fe3) secretion (to periplasm) | H+ [periplasm] + ferroxamine minus Fe(3) [cytosol] => H+ [cytosol] + ferroxamine minus Fe(3) [periplasm] | several | - | - | -
Ferroxamine (minus Fe3) secretion (to extracellular) | H+ [periplasm] + ferroxamine minus Fe(3) [periplasm] => ferroxamine minus Fe(3) [extracellular] + H+ [cytosol] | several | - | - | -
Ferroxamine Fe3-loading reaction (spontaneous) | Fe3+ + ferroxamine minus Fe(3) => ferroxamine | extracellular | - | none (spontaneous) | -
Ferroxamine reductase | 2 ferroxamine + Reduced FMN => FMN + 2 ferroxamine minus Fe(3) + 2 H+ + 2 Fe2+ | cytosol | - | Y75_p4252 | -
Ferroxamine reductase | 2 ferroxamine + Reduced riboflavin => 2 H+ + 2 ferroxamine minus Fe(3) + 2 Fe2+ + Riboflavin | cytosol | - | Y75_p4252 | -
Hydrogen sulfide oxidation | 2 O2 + Hydrogen sulfide => 2 H+ + Sulfate | cytosol | - | - | -
Mercury (Hg+2) ABC transporter (periplasm) | Hg2+ [cytosol] + H2O [cytosol] + ATP [cytosol] => H+ [cytosol] + ADP [cytosol] + Phosphate [cytosol] + Hg2+ [periplasm] | several | - | Y75_p3709 | -
Mercury (Hg+2) transport out via proton antiport (periplasm) | H+ [periplasm] + Hg2+ [cytosol] => H+ [cytosol] + Hg2+ [periplasm] | several | - | Y75_p3272 | -
Magnesium (Mg+2) transport in/out via proton antiport (periplasm) | 2 H+ [cytosol] + magnesium [periplasm] <=> magnesium [cytosol] + 2 H+ [periplasm] | several | - | - | -
Magnesium (+2) transport in via diffusion | magnesium [periplasm] => magnesium [cytosol] | several | - | Y75_p3362 | -
Magnesium (Mg+2) ABC transporter (ubtake, periplasm) | H2O [cytosol] + ATP [cytosol] + magnesium [periplasm] => Phosphate [cytosol] + H+ [cytosol] + magnesium [cytosol] + ADP [cytosol] | several | 3.6.3.2 | Y75_p4127 | -
Molybdate transport via ABC system (periplasm) | Molybdate [periplasm] + H2O [cytosol] + ATP [cytosol] => H+ [cytosol] + ADP [cytosol] + Molybdate [cytosol] + Phosphate [cytosol] | several | 3.6.3.29 | (Y75_p0736 and Y75_p0737 and Y75_p0738) or (Y75_p2383 and Y75_p2385 and Y75_p2384 and Y75_p3270) or (Y75_p2383 and Y75_p2386 and Y75_p2385 and Y75_p2384) | -
Nitrious oxide transport (diffusion) | Nitrous oxide [periplasm] <=> Nitrous oxide [cytosol] | several | - | none (spontaneous) | -
Sodium proton antiporter (H:NA is 1.5) (periplasm) | 3 H+ [periplasm] + 2 Sodium [cytosol] => 2 Sodium [periplasm] + 3 H+ [cytosol] | several | - | Y75_p1158 | -
Sodium proton antiporter (H:NA is 2) (periplasm) | 2 H+ [periplasm] + Sodium [cytosol] => 2 H+ [cytosol] + Sodium [periplasm] | several | - | Y75_p0019 | -
Sodium transport out via proton antiport (cytoplasm to periplasm) | H+ [periplasm] + Sodium [cytosol] => H+ [cytosol] + Sodium [periplasm] | several | - | Y75_p0815 or Y75_p1191 | -
Ammonia reversible transport (periplasm) | Ammonium [periplasm] <=> Ammonium [cytosol] | several | - | Y75_p0439 (can also be spontaneous) | -
NO transport (diffusion) | Nitric oxide [periplasm] <=> Nitric oxide [cytosol] | several | - | none (spontaneous) | -
O2 transport via diffusion (periplasm) | O2 [periplasm] <=> O2 [cytosol] | several | - | none (spontaneous) | -
Phosphate reversible transport via symport (periplasm) | H+ [periplasm] + Phosphate [periplasm] <=> Phosphate [cytosol] + H+ [cytosol] | several | - | Y75_p2916 or Y75_p2916 | -
Phosphate transport via ABC system (uptake, periplasm) | H2O [cytosol] + Phosphate [periplasm] + ATP [cytosol] => H+ [cytosol] + ADP [cytosol] + 2 Phosphate [cytosol] | several | 3.6.3.27 | Y75_p3442 and Y75_p3443 and Y75_p3441 and Y75_p3440 | -
Selenate transport via proton symport (periplasm) | 2 H+ [periplasm] + Selenate [periplasm] => Selenate [cytosol] + 2 H+ [cytosol] | several | - | Y75_p2383 and Y75_p2386 and Y75_p2385 and Y75_p2384 | -
Selenate reductase | Selenate + Menaquinol 8 => selenite + H2O + Menaquinone 8 | cytosol | - | Y75_p1563 and Y75_p1563 and Y75_p1565 and Y75_p1566 | -
Selenate glutathione reductase | 2 H+ + selenite + 4 Reduced glutathione => 3 H2O + Oxidized glutathione + Selenodiglutathione | cytosol | - | - | -
Selenate glutathione reductase II | NADPH + H+ + Selenodiglutathione => Glutathiolselenolate + Reduced glutathione + NADP+ | cytosol | - | - | -
Selenate glutathione reductase III | Glutathiolselenolate + NADPH => Selenide + NADP+ + Reduced glutathione | cytosol | - | - | -
Arsenate reductase | arsenate + 2 Reduced glutathione => H2O + Oxidized glutathione + arsenite | cytosol | 1.20.4.1 | Y75_p3674 and Y75_p1034 | -
Selenite transport via proton symport (periplasm) | selenite [periplasm] + H+ [periplasm] => H+ [cytosol] + selenite [cytosol] | several | - | Y75_p2383 and Y75_p2386 and Y75_p2385 and Y75_p2384 | -
SO2 transport via diffusion (periplasm) | sulfur dioxide [periplasm] <=> sulfur dioxide [cytosol] | several | - | none (spontaneous) | -
Sulfate transport in via proton symport (periplasm to cytoplasm) | H+ [periplasm] + Sulfate [periplasm] => H+ [cytosol] + Sulfate [cytosol] | several | - | Y75_p1178 | -
Sulfate transport via ABC system (periplasm) | H2O [cytosol] + ATP [cytosol] + Sulfate [periplasm] => Sulfate [cytosol] + Phosphate [cytosol] + H+ [cytosol] + ADP [cytosol] | several | 3.6.3.25 | (Y75_p2383 and Y75_p2386 and Y75_p2385 and Y75_p2384) or (Y75_p0736 and Y75_p0737 and Y75_p0738) or (Y75_p2383 and Y75_p2385 and Y75_p2384 and Y75_p3270) | -
Thiosulfate transport via ABC system (periplasm) | Thiosulfate [periplasm] + H2O [cytosol] + ATP [cytosol] => Thiosulfate [cytosol] + H+ [cytosol] + ADP [cytosol] + Phosphate [cytosol] | several | 3.6.3.25 | (Y75_p2383 and Y75_p2386 and Y75_p2385 and Y75_p2384) or (Y75_p2383 and Y75_p2385 and Y75_p2384 and Y75_p3270) | -
Tungstate transport via ABC system (periplasm) | H2O [cytosol] + ATP [cytosol] + tungstate [periplasm] => tungstate [cytosol] + Phosphate [cytosol] + H+ [cytosol] + ADP [cytosol] | several | 3.6.3.55 | Y75_p0736 and Y75_p0737 and Y75_p0738 | -
Salmochelin S4 Fe III binding spontaneous | Fe3+ + Salmochelin-S4 => Salmochelin-S4-Fe-III | extracellular | - | none (spontaneous) | -
ENTERtex | H+ [periplasm] + Enterochelin [periplasm] => H+ [cytosol] + Enterochelin [extracellular] | several | - | Y75_p2961 | -
Salmochelin S4 Fe III transport via ABC system periplasm | Salmochelin-S4-Fe-III [periplasm] + H2O [cytosol] + ATP [cytosol] => H+ [cytosol] + Salmochelin-S4-Fe-III [cytosol] + ADP [cytosol] + Phosphate [cytosol] | several | - | Y75_p0581 and Y75_p0577 and Y75_p0579 and Y75_p0578 | -
Salmochelin s2 Fe III sequestration | Salmochelin-S2 + Fe3+ => Salmochelin-S2-Fe-III | extracellular | - | none (spontaneous) | -
Salmochelin s2 Fe III transport via ABC system periplasm | Salmochelin-S2-Fe-III [periplasm] + H2O [cytosol] + ATP [cytosol] => ADP [cytosol] + Phosphate [cytosol] + Salmochelin-S2-Fe-III [cytosol] + H+ [cytosol] | several | - | Y75_p0581 and Y75_p0577 and Y75_p0579 and Y75_p0578 | -
Cadmium (Cd+2) ABC transporter (periplasm) | ATP [cytosol] + H2O [cytosol] + Cadmium [cytosol] => H+ [cytosol] + ADP [cytosol] + Cadmium [periplasm] + Phosphate [cytosol] | several | 3.6.3.3, 3.6.3.46 | Y75_p3709 | -
Cadmium (+2) transport in via permease (no H+) | Cadmium [periplasm] => Cadmium [cytosol] | several | - | Y75_p2966 | -
Cadmium (Cd+2) transport out via proton antiport (periplasm) | Cadmium [cytosol] + H+ [periplasm] => H+ [cytosol] + Cadmium [periplasm] | several | - | Y75_p3272 or Y75_p0725 | -
Cobalt (Co+2) ABC transporter (periplasm) | H2O [cytosol] + ATP [cytosol] + Co2+ [cytosol] => H+ [cytosol] + Phosphate [cytosol] + ADP [cytosol] + Co2+ [periplasm] | several | - | Y75_p3709 | -
Cobalt transport in via permease (no H+) | Co2+ [periplasm] => Co2+ [cytosol] | several | - | Y75_p2966 or Y75_p3362 | -
Cobalt (Co+2) transport out via proton antiport (periplasm) | H+ [periplasm] + Co2+ [cytosol] => H+ [cytosol] + Co2+ [periplasm] | several | - | Y75_p0725 or Y75_p3272 | -
Potassium ABC transporter (periplasm) | potassium [periplasm] + H2O [cytosol] + ATP [cytosol] => H+ [cytosol] + potassium [cytosol] + ADP [cytosol] + Phosphate [cytosol] | several | 3.6.3.10, 3.6.3.12 | Y75_p0677 and Y75_p0676 and Y75_p0675 | -
Potassium transport out via proton antiport (periplasm) | potassium [cytosol] + H+ [periplasm] => potassium [periplasm] + H+ [cytosol] | several | - | Y75_p1191 or Y75_p0815 or Y75_p3825 or Y75_p0047 | -
Potassium transport in via proton symport (periplasm) | potassium [periplasm] + H+ [periplasm] => H+ [cytosol] + potassium [cytosol] | several | - | (Y75_p1266 and Y75_p3887 and Y75_p3331) or Y75_p1224 or (Y75_p1266 and Y75_p3887 and Y75_p1342) or Y75_p3420 | -
Manganese (Mn+2) transport out via proton antiport (periplasm) | Mn2+ [cytosol] + H+ [periplasm] => Mn2+ [periplasm] + H+ [cytosol] | several | - | Y75_p3272 or Y75_p0725 | -
Manganese transport in via permease (no H+) | Mn2+ [periplasm] => Mn2+ [cytosol] | several | - | Y75_p2966 | -
Nickle (Ni+2) ABC transporter (periplasm) | nickel [cytosol] + H2O [cytosol] + ATP [cytosol] => H+ [cytosol] + ADP [cytosol] + nickel [periplasm] + Phosphate [cytosol] | several | 3.6.3.24 | Y75_p3709 | -
Nickel (+2) transport in via permease (no H+) | nickel [periplasm] => nickel [cytosol] | several | - | Y75_p3362 | -
Nickle (Ni+2) transport out via proton antiport (periplasm) | nickel [cytosol] + H+ [periplasm] => nickel [periplasm] + H+ [cytosol] | several | - | Y75_p3272 or Y75_p0725 | -
Nickel transport via ABC system (uptake, periplasm) | nickel [periplasm] + H2O [cytosol] + ATP [cytosol] => nickel [cytosol] + H+ [cytosol] + ADP [cytosol] + Phosphate [cytosol] | several | 3.6.3.24 | (Y75_p3702 and Y75_p3701 and Y75_p3700 and Y75_p3699 and Y75_p3698) or Y75_p4127 | -
Nitrite transport in via proton symport, reversible (periplasm) | Nitrite [periplasm] + H+ [periplasm] <=> Nitrite [cytosol] + H+ [cytosol] | several | - | Y75_p3808 or Y75_p1198 | -
Nitrate transport in via nitrite antiport (periplasm) | Nitrate [periplasm] + Nitrite [cytosol] => Nitrate [cytosol] + Nitrite [periplasm] | several | - | Y75_p1198 or Y75_p1198 | -
Zinc (Zn+2) ABC transporter, efflux (periplasm) | H2O [cytosol] + ATP [cytosol] + Zinc [cytosol] => H+ [cytosol] + Zinc [periplasm] + ADP [cytosol] + Phosphate [cytosol] | several | 3.6.3.5 | Y75_p3709 | -
Zinc transport in via permease (no H+) | Zinc [periplasm] => Zinc [cytosol] | several | - | Y75_p2966 | -
Zinc (Zn+2) transport out via proton antiport (periplasm) | H+ [periplasm] + Zinc [cytosol] => Zinc [periplasm] + H+ [cytosol] | several | - | Y75_p3272 or Y75_p0725 | -
Zinc (Zn+2) transport via ABC system (periplasm) | H2O [cytosol] + Zinc [periplasm] + ATP [cytosol] => H+ [cytosol] + ADP [cytosol] + Zinc [cytosol] + Phosphate [cytosol] | several | 3.6.3.5 | Y75_p1833 and Y75_p1835 and Y75_p1834 | -

Subsystem: Inorganic Ion Transport and Metabolism